# Arginine and proline metabolism - Hymenobacter sp. APR13
KEGG pathway hym00330
Organism: Hymenobacter sp. APR13 (Prokaryotes > Bacteria > Bacteroidota > Hymenobacter)
Derived from the reference map by orthology, which does not show that the pathway is active here.
Class: Metabolism > Amino acid metabolism

Polyamine biosynthesis, arginine => agmatine => putrescine => spermidine (module M00133, complete in this genome)
(1) L-Arginine => Agmatine. L-Arginine <=> Agmatine + CO2 (R00566, EC 4.1.1.19). Catalysed by arginine decarboxylase: N008_14255.
(2) Agmatine => Putrescine. Agmatine + H2O <=> Putrescine + Urea (R01157, EC 3.5.3.11). Catalysed by agmatinase: N008_19705.
(3) New starting compound: S-Adenosyl-L-methionine => S-Adenosylmethioninamine. S-Adenosyl-L-methionine + H+ <=> S-Adenosylmethioninamine + CO2 (R00178, EC 4.1.1.50). Catalysed by S-adenosylmethionine decarboxylase: N008_02605.
(4) S-Adenosylmethioninamine + Putrescine => Spermidine. S-Adenosylmethioninamine + Putrescine <=> 5'-Methylthioadenosine + Spermidine (R01920, EC 2.5.1.16). Catalysed by spermidine synthase: N008_02625, N008_11045.

Proline metabolism (module M00972, complete in this genome)
(1) L-Ornithine <=> L-Glutamate 5-semialdehyde. L-Ornithine + 2-Oxoglutarate <=> L-Glutamate 5-semialdehyde + L-Glutamate (R00667, EC 2.6.1.13). Catalysed by ornithine--oxo-acid transaminase: N008_09595.
(2) L-Glutamate 5-semialdehyde <=> (S)-1-Pyrroline-5-carboxylate. L-Glutamate 5-semialdehyde <=> (S)-1-Pyrroline-5-carboxylate + H2O (R03314). Non-enzymatic.
(3) (S)-1-Pyrroline-5-carboxylate <=> L-Proline. L-Proline + NAD+ <=> (S)-1-Pyrroline-5-carboxylate + NADH + H+ (R01248, EC 1.5.1.2). Catalysed by pyrroline-5-carboxylate reductase: N008_19030. Alternatively: L-Proline + NADP+ <=> (S)-1-Pyrroline-5-carboxylate + NADPH + H+ (R01251, EC 1.5.1.2). Catalysed by pyrroline-5-carboxylate reductase: N008_19030.
(4) L-Proline => (S)-1-Pyrroline-5-carboxylate. L-Proline + Quinone <=> (S)-1-Pyrroline-5-carboxylate + Hydroquinone (R01253, EC 1.5.5.2). Catalysed by proline dehydrogenase: N008_03555.

GABA biosynthesis, eukaryotes, putrescine => GABA (module M00135, complete in this genome)
(1) Putrescine => N-Acetylputrescine. Reaction R01156. No gene is listed for this step.
(2) N-Acetylputrescine => N4-Acetylaminobutanal. N-Acetylputrescine + H2O + Oxygen <=> N4-Acetylaminobutanal + Ammonia + Hydrogen peroxide (R04025, EC 1.4.3.4). Catalysed by monoamine oxidase: N008_15550, N008_20615.
(3) N4-Acetylaminobutanal => 4-Acetamidobutanoate. N4-Acetylaminobutanal + NAD+ + H2O <=> 4-Acetamidobutanoate + NADH + H+ (R05050, EC 1.2.1.3). Catalysed by aldehyde dehydrogenase (NAD+): N008_10150.
(4) 4-Acetamidobutanoate => 4-Aminobutanoate. Reaction R01987. No gene is listed for this step.

Further reactions
  L-Glutamate 5-semialdehyde => L-Glutamate. L-Glutamate 5-semialdehyde + NADP+ + H2O <=> L-Glutamate + NADPH + H+ (R13148, EC 1.2.1.88). Catalysed by 1-pyrroline-5-carboxylate dehydrogenase: N008_05200.
  L-Arginine => L-Ornithine. L-Arginine + H2O <=> L-Ornithine + Urea (R00551, EC 3.5.3.1). Catalysed by arginase: N008_14260.
  4-Guanidinobutanamide => 4-Guanidinobutanoate. 4-Guanidinobutanamide + H2O <=> 4-Guanidinobutanoate + Ammonia (R03180, EC 3.5.1.4). Catalysed by amidase: N008_14740.
  4-Aminobutyraldehyde => 4-Aminobutanoate. 4-Aminobutyraldehyde + NADP+ + H2O <=> 4-Aminobutanoate + NADPH + H+ (R01986, EC 1.2.1.3). Catalysed by aldehyde dehydrogenase (NAD+): N008_10150.
  4-Aminobutyraldehyde => 4-Aminobutanoate. 4-Aminobutyraldehyde + NAD+ + H2O <=> 4-Aminobutanoate + NADH + H+ (R02549, EC 1.2.1.3). Catalysed by aldehyde dehydrogenase (NAD+): N008_10150.
  Putrescine => N-Acetylputrescine. Acetyl-CoA + Putrescine <=> CoA + N-Acetylputrescine (R01154, EC 2.3.1.57). Catalysed by diamine N-acetyltransferase: N008_11605.
  Creatinine => N-Methylhydantoin. Creatinine + H2O <=> N-Methylhydantoin + Ammonia (R02922, EC 3.5.4.21). Catalysed by cytosine/creatinine deaminase: N008_16365.
  N-Methylhydantoin <=> N-Carbamoylsarcosine. ATP + N-Methylhydantoin + 2 H2O <=> ADP + Orthophosphate + N-Carbamoylsarcosine (R03187, EC 3.5.2.14). Catalysed by N-methylhydantoinase A: N008_02385.
  L-Glutamate 5-semialdehyde => L-Glutamate. L-Glutamate 5-semialdehyde + NAD+ + H2O <=> L-Glutamate + NADH + H+ (R00245, EC 1.2.1.88). Catalysed by 1-pyrroline-5-carboxylate dehydrogenase: N008_05200.
  (S)-1-Pyrroline-5-carboxylate => L-Glutamate. (S)-1-Pyrroline-5-carboxylate + NAD+ + 2 H2O <=> L-Glutamate + NADH + H+ (R00707, EC 1.2.1.88). Catalysed by 1-pyrroline-5-carboxylate dehydrogenase: N008_05200.
  L-1-Pyrroline-3-hydroxy-5-carboxylate => Hydroxyproline. Hydroxyproline + NAD+ <=> L-1-Pyrroline-3-hydroxy-5-carboxylate + NADH + H+ (R03291, EC 1.5.1.2). Catalysed by pyrroline-5-carboxylate reductase: N008_19030.
  L-1-Pyrroline-3-hydroxy-5-carboxylate => Hydroxyproline. Hydroxyproline + NADP+ <=> L-1-Pyrroline-3-hydroxy-5-carboxylate + NADPH + H+ (R03293, EC 1.5.1.2). Catalysed by pyrroline-5-carboxylate reductase: N008_19030.
  L-4-Hydroxyglutamate semialdehyde => L-erythro-4-Hydroxyglutamate. L-erythro-4-Hydroxyglutamate + NADH + H+ <=> L-4-Hydroxyglutamate semialdehyde + NAD+ + H2O (R05051, EC 1.2.1.88). Catalysed by 1-pyrroline-5-carboxylate dehydrogenase: N008_05200.
  L-erythro-4-Hydroxyglutamate => (4R)-4-Hydroxy-2-oxoglutarate. L-erythro-4-Hydroxyglutamate + 2-Oxoglutarate <=> (4R)-4-Hydroxy-2-oxoglutarate + L-Glutamate (R05052, EC 2.6.1.1). Catalysed by aspartate aminotransferase: N008_03005, N008_04960, N008_14965, N008_19200.
  L-1-Pyrroline-3-hydroxy-5-carboxylate => L-erythro-4-Hydroxyglutamate. L-1-Pyrroline-3-hydroxy-5-carboxylate + NAD+ + 2 H2O <=> L-erythro-4-Hydroxyglutamate + NADH + H+ (R04444, EC 1.2.1.88). Catalysed by 1-pyrroline-5-carboxylate dehydrogenase: N008_05200.
  L-1-Pyrroline-3-hydroxy-5-carboxylate => L-erythro-4-Hydroxyglutamate. L-1-Pyrroline-3-hydroxy-5-carboxylate + NADP+ + 2 H2O <=> L-erythro-4-Hydroxyglutamate + NADPH + H+ (R04445, EC 1.2.1.88). Catalysed by 1-pyrroline-5-carboxylate dehydrogenase: N008_05200.
  Peptide => L-Proline. Peptide + H2O <=> L-Proline + Peptide (R00135, EC 3.4.11.5). Catalysed by proline iminopeptidase: N008_01330, N008_03640, N008_14520.

Other genes on the map
  N008_17930: hypothetical protein

Modules complete in this genome
  Polyamine biosynthesis, arginine => agmatine => putrescine => spermidine (M00133)
  GABA biosynthesis, eukaryotes, putrescine => GABA (M00135)
  Proline degradation, proline => glutamate (M00970)
  Proline metabolism (M00972)
